One subsystem of EMBL GEMs Arsenophonus symbiont of Lipoptena fortisetosa CB, a genome-scale metabolic model of Arsenophonus symbiont of Lipoptena fortisetosa CB: 28 reactions and 6 genes.
The model file names no subsystems; reactions are grouped by the subsystem or pathway that their identifiers have in BiGG, VMH, KEGG or MetaCyc, so a group may be only a fragment of its pathway.

reaction | equation | compartment | EC | gene rule | PMID
4 aminobutyrate reversible transport in via proton symport | 4-Aminobutanoate [extracellular space] + H+ [extracellular space] <-> 4-Aminobutanoate [cytosol] + H+ [cytosol] | several | - | - | -
Acetaldehyde reversible transport | Acetaldehyde [extracellular space] <-> Acetaldehyde [cytosol] | several | - | none (spontaneous) | -
2 oxoglutarate reversible transport via symport | 2-Oxoglutarate [extracellular space] + H+ [extracellular space] <-> 2-Oxoglutarate [cytosol] + H+ [cytosol] | several | - | WP_066283254.1 | -
L alanine reversible transport via proton symport | L-Alanine [extracellular space] + H+ [extracellular space] <-> L-Alanine [cytosol] + H+ [cytosol] | several | - | WP_066282714.1 | -
L arganine reversible transport via proton symport | L-Arginine [extracellular space] + H+ [extracellular space] -> L-Arginine [cytosol] + H+ [cytosol] | several | - | - | -
Butyrate transport via proton symport, reversible | Butyrate (n-C4:0) [extracellular space] + H+ [extracellular space] <-> Butyrate (n-C4:0) [cytosol] + H+ [cytosol] | several | - | - | -
CO2 transporter via diffusion | CO2 [extracellular space] <-> CO2 [cytosol] | several | - | none (spontaneous) | -
Ethanolamine transport via diffusion  extracellular | Ethanolamine [extracellular space] <-> Ethanolamine [cytosol] | several | - | - | -
Iron  II  transport | Fe2+ [extracellular space] -> Fe2+ [cytosol] | several | - | - | -
L-fucose transport via proton symport | L-Fucose [extracellular space] + H+ [extracellular space] <-> L-Fucose [cytosol] + H+ [cytosol] | several | - | - | -
Glycine reversible transport via proton symport | Glycine [extracellular space] + H+ [extracellular space] <-> Glycine [cytosol] + H+ [cytosol] | several | - | WP_066282714.1 | -
Guanine transport | Guanine [extracellular space] <-> Guanine [cytosol] | several | - | - | -
H2O transport via diffusion | H2O [extracellular space] <-> H2O [cytosol] | several | - | none (spontaneous) | -
H2St | Hydrogen sulfide [extracellular space] <-> Hydrogen sulfide [cytosol] | several | - | none (spontaneous) | -
Hypoxanthine transport | Hypoxanthine [extracellular space] <-> Hypoxanthine [cytosol] | several | - | - | -
Potassium reversible transport  via proton symport | H+ [extracellular space] + Potassium [extracellular space] -> H+ [cytosol] + Potassium [cytosol] | several | - | WP_066283760.1 | -
Lactose transport via proton symport | H+ [extracellular space] + Lactose [extracellular space] <-> H+ [cytosol] + Lactose [cytosol] | several | - | - | -
L lactate reversible transport via proton symport | H+ [extracellular space] + L-Lactate [extracellular space] <-> H+ [cytosol] + L-Lactate [cytosol] | several | - | - | -
L lysine reversible transport via proton symport | H+ [extracellular space] + L-Lysine [extracellular space] -> H+ [cytosol] + L-Lysine [cytosol] | several | - | WP_066283514.1 | -
Methanol diffusion | Methanol [extracellular space] <-> Methanol [cytosol] | several | - | - | -
Sodium proton antiporter (H:NA is 1.5) | 2 Sodium [cytosol] + 3 H+ [extracellular space] -> 3 H+ [cytosol] + 2 Sodium [extracellular space] | several | - | WP_066282631.1 | -
Ammonia reversible transport | Ammonium [extracellular space] <-> Ammonium [cytosol] | several | - | none (spontaneous) | -
O2 transport  diffusion | O2 [extracellular space] <-> O2 [cytosol] | several | - | none (spontaneous) | -
Phosphate reversible transport via symport | H+ [extracellular space] + Phosphate [extracellular space] <-> H+ [cytosol] + Phosphate [cytosol] | several | - | WP_066283308.1 | -
Spermidine transport out via proton antiport | Spermidine [cytosol] + H+ [extracellular space] -> H+ [cytosol] + Spermidine [extracellular space] | several | - | - | -
Succinate transport via proton symport | H+ [extracellular space] + Succinate [extracellular space] <-> H+ [cytosol] + Succinate [cytosol] | several | - | WP_066283254.1 | -
Uracil transport via facilated diffusion | Uracil [extracellular space] <-> Uracil [cytosol] | several | - | - | -
Xanthine reversible transport | Xanthine [extracellular space] <-> Xanthine [cytosol] | several | - | - | -

Subsystem: Transport, extracellular